Cardiolipin Biosynthesis CL(12:0/14:0(3-OH)/12:0/14:0(3-OH)) (SMP0676890)

Organism: Shewanella denitrificans (strain OS217 / ATCC BAA-1090 / DSM 15013)
Category: Metabolite Pathway / Metabolic
Propagated by homology from SMP0641386

Description:
Phospholipids are membrane components in E. coli. The major phospholipids of E. coli are phosphatidylethanolamine, phosphatidylglycerol, and cardiolipin. All phospholipids contain sn-glycerol-3-phosphate esterified with fatty acids at the sn-1 and sn-2 positions. The reaction starts from a glycerone phosphate (dihydroxyacetone phosphate) produced in glycolysis. The glycerone phosphate is transformed into an sn-glycerol 3-phosphate (glycerol 3 phosphate) by NADPH-driven glycerol-3-phosphate dehydrogenase. sn-Glycerol 3-phosphate is transformed to a 1-acyl-sn-glycerol 3-phosphate (lysophosphatidic acid). This can be achieved by an sn-glycerol-3-phosphate acyltransferase that interacts either with a long-chain acyl-CoA or with an acyl-[acp]. The 1-acyl-sn-glycerol 3-phosphate is transformed into a 1,2-diacyl-sn-glycerol 3-phosphate (phosphatidic acid) through a 1-acylglycerol-3-phosphate O-acyltransferase. This compound is then converted into a CPD-diacylglycerol through a CTP phosphatidate cytididyltransferase. CPD-diacylglycerol can be transformed either into an L-1-phosphatidylserine or an L-1-phosphatidylglycerol-phosphate through a phosphatidylserine synthase or a phosphatidylglycerophosphate synthase, respectively. The L-1-phosphatidylserine transforms into L-1-phosphatidylethanolamine through a phosphatidylserine decarboxylase. On the other hand, L-1-phosphatidylglycerol-phosphate gets transformed into an L-1-phosphatidyl-glycerol through a phosphatidylglycerophosphatase. These 2 products combine to produce a cardiolipin and an ethanolamine. The L-1 phosphatidyl-glycerol can also interact with cardiolipin synthase resulting in a glycerol and a cardiolipin.